Organism: Campylobacter jejuni subsp. jejuni 81116
Category: Metabolite Pathway / Metabolic
Propagated by homology from SMP0002042

## Description
The biosynthesis of thiamin begins with a PRPP being degraded by reacting with a water molecule and an L-glutamine through a amidophosphoribosyl transferase resulting in the release of an L-glutamate, a diphosphate and a 5-phospho-beta-d-ribosylamine(PRA). The latter compound, PRA, is further degrade through a phosphoribosylamine glycine ligase by reacting with a glycine and an ATP. This reaction results in the release of a hydrogen ion, an ADP, a phosphate and a N1-(5-phospho-beta-d-ribosyl)glycinamide(GAR). GAR can be metabolized by two different phosphoribosylglycinamide formyltransferase. GAR reacts with a N10-formyl tetrahydrofolate, in this case 10-formyl-tetrahydrofolate mono-L-glutamate, through a phosphoribosylglycinamide formyltransferase 1 resulting in the release of a hydroge ion, a tetrahydrofolate and a N2-formyl-N1-(5-phospho-Beta-D-ribosyl)glycinamide(FGAR). On the other hand, GAR can react with a formate and an ATP molecule through a phosphoribosylglycinamide formyltransferase 2 resulting in a release of a ADP, a phosphate, a hydrogen ion and a FGAR. The FGAR compound gets degraded by interacting with a water molecule, an L-glutamine and an ATP molecule thorugh a phosphoribosylformylglycinamide synthase resulting in the release of a L-glutamate, a phosphate, an ADP molecule, a hydrogen ion and a 2-(formamido)-N1-(5-phopho-Beta-D-ribosyl)acetamidine (FGAM). This compound is further degraded by reacting with an ATP molecule through a phosphoribosylformylglycinamide cyclo-ligase resulting in the release of a phosphate, an ADP, a hydrogen ion and a 5-amino-1-(5-phospho-beta-d-ribosyl)imidazole (AIR). The AIR molecule is degraded by reacting with a S-adenosyl-L-methionine through a HMP-P synthase resulting in the release of 3 hydrogen ions, a carbon monoxide, a formate molecule, L-methionine, 5'-deoxyadenosine and 4- amino-2-methyl-5-phophomethylpyrimidine (HMP-P). This resulting compound is phosphorylated thorugh a ATP driven phosphohydroxymethylpyrimidine kinase resulting in the release of an ADP and 4-amino-2-methyl-5-diphosphomethylpyrimidine (HMP-PP). The resulting compound interacts with a thiazole tautomer and 2 hydrogen ion through a Thiamine phosphate synthase resulting in the release of a pyrophosphate, a carbon dioxide molecule and Thiamin phosphate. This compound is phosphorylated through an ATP driven thiamin monophosphate kinase resulting in a release of an ADP and a thiamin diphosphate.

Pathway: Thiamine Pyrophosphate Biosynthesis (SMP0469649)